Cofactor and Prosthetic Group Biosynthesis in Bacillus subtilis subsp. subtilis str. 168
Subsystem of meh2_transposed_filled_constrained (YahyaFarooqi/AntiGEM), a genome-scale metabolic model of Bacillus subtilis subsp. subtilis str. 168. It holds 24 reactions and 24 genes.
The model file names no subsystems; reactions are grouped by the subsystem or pathway that their identifiers have in BiGG, VMH, KEGG or MetaCyc, so a group may be only a fragment of its pathway.

1. 4-amino-4-deoxychorismate synthase, EC 2.6.1.85
   Chorismate + L-Glutamine => 4-amino-4-deoxychorismate + L-Glutamate  (cytosol)
   Genes: pabB [BSU00740] and pabA [BSU00750]

2. 4-aminobenzoate synthase, EC 4.1.3.38
   4-amino-4-deoxychorismate => 4-Aminobenzoate + H+ + Pyruvate  (cytosol)
   Genes: pabC [BSU00760]

3. 1-deoxy-D-xylulose 5-phosphate synthase, EC 2.2.1.7
   Glyceraldehyde 3-phosphate + H+ + Pyruvate => CO2 + 1-deoxy-D-xylulose 5-phosphate  (cytosol)
   Genes: dxs [BSU24270]

4. 1-deoxy-D-xylulose reductoisomerase, EC 1.1.1.267
   1-deoxy-D-xylulose 5-phosphate + H+ + Nicotinamide adenine dinucleotide phosphate - reduced => 2-C-methyl-D-erythritol 4-phosphate + Nicotinamide adenine dinucleotide phosphate  (cytosol)
   Genes: dxr [BSU16550]

5. 2-C-methyl-D-erythritol 4-phosphate cytidylyltransferase, EC 2.7.7.60
   2-C-methyl-D-erythritol 4-phosphate + CTP + H+ => 4-(cytidine 5'-diphospho)-2-C-methyl-D-erythritol + Diphosphate  (cytosol)
   Genes: ispD [BSU00900]

6. 4-(cytidine 5'-diphospho)-2-C-methyl-D-erythritol kinase, EC 2.7.1.148
   4-(cytidine 5'-diphospho)-2-C-methyl-D-erythritol + ATP => 2-phospho-4-(cytidine 5'-diphospho)-2-C-methyl-D-erythritol + ADP + H+  (cytosol)
   Genes: ispE [BSU00460]

7. 2-C-methyl-D-erythritol 2,4-cyclodiphosphate synthase, EC 4.6.1.12
   2-phospho-4-(cytidine 5'-diphospho)-2-C-methyl-D-erythritol => 2-C-methyl-D-erythritol 2,4-cyclodiphosphate + CMP  (cytosol)
   Genes: ispF [BSU00910]

8. 2C-methyl-D-erythritol 2,4 cyclodiphosphate dehydratase
   2-C-methyl-D-erythritol 2,4-cyclodiphosphate + Nicotinamide adenine dinucleotide - reduced => 1-hydroxy-2-methyl-2-(E)-butenyl 4-diphosphate + H2O + Nicotinamide adenine dinucleotide  (cytosol)
   Genes: ispG [BSU25070]

9. 1-hydroxy-2-methyl-2-(E)-butenyl 4-diphosphate reductase (dmpp), EC 1.17.1.2
   1-hydroxy-2-methyl-2-(E)-butenyl 4-diphosphate + H+ + Nicotinamide adenine dinucleotide - reduced => Dimethylallyl diphosphate + H2O + Nicotinamide adenine dinucleotide  (cytosol)
   Genes: ispH [BSU25160]

10. Dimethylallyltranstransferase, EC 2.5.1.1
   Dimethylallyl diphosphate + Isopentenyl diphosphate => Geranyl diphosphate + Diphosphate  (cytosol)
   Genes: ispA [BSU24280]

11. Geranyltranstransferase, EC 2.5.1.10
   Geranyl diphosphate + Isopentenyl diphosphate => Farnesyl diphosphate + Diphosphate  (cytosol)
   Genes: ispA [BSU24280]

12. 1-hydroxy-2-methyl-2-(E)-butenyl 4-diphosphate reductase (ipdp), EC 1.17.1.2
   1-hydroxy-2-methyl-2-(E)-butenyl 4-diphosphate + H+ + Nicotinamide adenine dinucleotide - reduced => H2O + Isopentenyl diphosphate + Nicotinamide adenine dinucleotide  (cytosol)
   Genes: ispH [BSU25160]

13. Dihydrofolate synthase, EC 6.3.2.12, 6.3.2.17
   ATP + Dihydropteroate + L-Glutamate => ADP + 7,8-Dihydrofolate + H+ + Phosphate  (cytosol)
   Genes: folC [BSU28080]

14. Dihydrofolate reductase, EC 1.5.1.3
   7,8-Dihydrofolate + H+ + Nicotinamide adenine dinucleotide phosphate - reduced => Nicotinamide adenine dinucleotide phosphate + 5,6,7,8-Tetrahydrofolate  (cytosol)
   Genes: dfrA [BSU21810]

15. L-aspartate oxidase, EC 1.4.3.16
   L-Aspartate + O2 => Hydrogen peroxide + H+ + Iminoaspartate  (cytosol)
   Genes: nadB [BSU27870]

16. Quinolinate synthase, EC 2.5.1.72
   Dihydroxyacetone phosphate + Iminoaspartate => 2 H2O + Phosphate + Quinolinate  (cytosol)
   Genes: nadA [BSU27850]

17. Nicotinate-nucleotide diphosphorylase (carboxylating), EC 2.4.2.19
   2 H+ + 5-Phospho-alpha-D-ribose 1-diphosphate + Quinolinate => CO2 + Nicotinate D-ribonucleotide + Diphosphate  (cytosol)
   Genes: nadC [BSU27860]

18. GTP cyclohydrolase I, EC 3.5.4.16
   GTP + H2O => 2-Amino-4-hydroxy-6-(erythro-1,2,3-trihydroxypropyl)dihydropteridine triphosphate + Formate + H+  (cytosol)
   Genes: folEA [BSU22780]

19. NAD kinase, EC 2.7.1.23
   ATP + Nicotinamide adenine dinucleotide => ADP + H+ + Nicotinamide adenine dinucleotide phosphate  (cytosol)
   Genes: ppnKA [BSU11610]

20. NAD synthase (nh3), EC 6.3.5.1, 6.3.1.5
   ATP + Deamino-NAD+ + Ammonium => AMP + H+ + Nicotinamide adenine dinucleotide + Diphosphate  (cytosol)
   Genes: nadE [BSU03130]

21. O-succinylbenzoate-CoA synthase, EC 4.2.1.113
   2-Succinyl-6-hydroxy-2,4-cyclohexadiene-1-carboxylate => H2O + O-Succinylbenzoate  (cytosol)
   Genes: menC [BSU30780]

22. O-succinylbenzoate-CoA ligase, EC 6.2.1.26
   ATP + Coenzyme A + O-Succinylbenzoate => AMP + Diphosphate + O-Succinylbenzoyl-CoA  (cytosol)
   Genes: menE [BSU30790]

23. Naphthoate synthase, EC 4.1.3.36
   O-Succinylbenzoyl-CoA => Coenzyme A + 1,4-Dihydroxy-2-naphthoate  (cytosol)
   Genes: menB [BSU30800]

24. Isochorismate synthase, EC 5.4.4.2
   Chorismate => Isochorismate  (cytosol)
   Genes: menF [BSU30830] or dhbC [BSU31990]

Genes: pabC, pabB, pabA, nadB, ispE, dfrA, folC, ispA, ispH, folEA, dxr, dxs, ispF, ppnKA, nadE, ispG, ispD, nadC, menB, nadA, menE, menC, menF, dhbC